L-tyrosine degradation II in an organism or community that the file does not name
Subsystem of GCA_029023865.1 (dienerlab/2026_strain_course), a genome-scale metabolic model of an organism or community that the file does not name. It holds 12 reactions and 2 genes.

- L-Tyrosine + 4-methylthio 2-oxobutyrate <-> L-Methionine + p-hydroxyphenylpyruvate in the cytosol. methionine aminotransferase (EC 2.6.1.1, 2.6.1.57, 2.6.1.5, 2.6.1.27), encoded by CP118969_1_550 or CP118969_1_56.
- L-Glutamate + 4-methylthio 2-oxobutyrate <-> 2-Oxoglutarate + L-Methionine in the cytosol. 2-keto-4-methylthiobutyrate transamination (EC 2.6.1.1, 2.6.1.57, 2.6.1.27), encoded by CP118969_1_550 or CP118969_1_56.
- 2-Oxoglutarate + L-Aspartate <-> L-Glutamate + Oxaloacetate in the cytosol. L-Aspartate:2-oxoglutarate aminotransferase (EC 2.6.1.1, 2.6.1.57, 2.6.1.27), encoded by CP118969_1_550 or CP118969_1_56.
- 2-Oxoglutarate + L-Tryptophan <-> L-Glutamate + Indolepyruvate in the cytosol. L-Tryptophan:2-oxoglutarate aminotransferase (EC 2.6.1.1, 2.6.1.57, 2.6.1.27), encoded by CP118969_1_550 or CP118969_1_56.
- 2-Oxoglutarate + L-Phenylalanine <-> L-Glutamate + Phenylpyruvate in the cytosol. L-Phenylalanine:2-oxoglutarate aminotransferase (EC 2.6.1.1, 2.6.1.57, 2.6.1.27), encoded by CP118969_1_550 or CP118969_1_56.
- 2-Oxoglutarate + L-Tyrosine <-> L-Glutamate + p-hydroxyphenylpyruvate in the cytosol. L-Tyrosine:2-oxoglutarate aminotransferase (EC 2.6.1.1, 2.6.1.57, 2.6.1.27), encoded by CP118969_1_550 or CP118969_1_56.
- 2-Oxoglutarate + L-Cysteine <-> L-Glutamate + Mercaptopyruvate in the cytosol. L-Cysteine:2-oxoglutarate aminotransferase (EC 2.6.1.1, 2.6.1.57, 2.6.1.27), encoded by CP118969_1_550 or CP118969_1_56.
- 2-Oxoglutarate + L-Cysteate <-> L-Glutamate + 3-Sulfopyruvate in the cytosol. L-Cysteate:2-oxoglutarate aminotransferase (EC 2.6.1.1, 2.6.1.57, 2.6.1.27), encoded by CP118969_1_550 or CP118969_1_56.
- 2-Oxoglutarate + 3-Sulfinoalanine <-> L-Glutamate + 3-Sulfinopyruvate in the cytosol. 3-Sulfino-L-alanine:2-oxoglutarate aminotransferase (EC 2.6.1.1, 2.6.1.57, 2.6.1.27), encoded by CP118969_1_550 or CP118969_1_56.
- 2-Oxoglutarate + 5-Hydroxy-L-tryptophan <-> L-Glutamate + 5-Hydroxyindolepyruvate in the cytosol. 5-Hydroxy-L-tryptophan:2-oxoglutarate aminotransferase (EC 2.6.1.1, 2.6.1.57, 2.6.1.27), encoded by CP118969_1_550 or CP118969_1_56.
- 2-Oxoglutarate + (2S,4R)-2-amino-4-hydroxypentanedioate <-> L-Glutamate + (2R)-2-hydroxy-4-oxopentanedioate in the cytosol. L-erythro-4-Hydroxyglutamate:2-oxoglutarate aminotransferase (EC 2.6.1.1, 2.6.1.57, 2.6.1.27), encoded by CP118969_1_550 or CP118969_1_56.
- Oxaloacetate + Pretyrosine <-> L-Aspartate + Prephenate in the cytosol. L-arogenate:2-oxoglutarate aminotransferase (EC 2.6.1.1, 2.6.1.57, 2.6.1.27), encoded by CP118969_1_550 or CP118969_1_56.